iIS312 (mtefagh/sparseQFCA.jl): Reactions with no subsystem
Organism: an organism or community that the file does not name
3 reactions and 5 genes.

- 2 ATP C10H12N5O13P3 + L-Cysteine + L-Glutamate + Glycine ⇌ 2 ADP C10H12N5O10P2 + 2 H+ + 2 Phosphate in the cytosol. EX_gthrd_e, encoded by TCDM_09878 and TCDM_05422.
- ATP C10H12N5O13P3 + H2O → ADP C10H12N5O10P2 + H+ + Phosphate in the cytosol. FBP26, encoded by TCDM_01231 and TCDM_01740.
- ADP C10H12N5O10P2 + Glycerol 3-phosphate + H+ → ATP C10H12N5O13P3 in the peroxisome. EX_glyc_e, encoded by TCDM_00189.